# Steroid degradation - Shewanella sp. WE21
KEGG pathway shew00984
Organism: Shewanella sp. WE21 (Prokaryotes > Bacteria > other Gammaproteobacteria > Shewanella)
Genes are placed on KEGG's reference pathway by orthology. The organism may not use every step.
Class: Metabolism > Xenobiotics biodegradation and metabolism

## Reactions
- 3-[(3aS,4S,5R,7aS)-5-Hydroxy-7a-methyl-1-oxooctahydro-1H-inden-4-yl]-3-oxopropanoyl-CoA => Acetyl-CoA + (3aS,4S,5R,7aS)-5-Hydroxy-7a-methyl-1-oxooctahydro-1H-indene-4-carboxyl-CoA. 3-[(3aS,4S,5R,7aS)-5-Hydroxy-7a-methyl-1-oxooctahydro-1H-inden-4-yl]-3-oxopropanoyl-CoA + CoA <=> (3aS,4S,5R,7aS)-5-Hydroxy-7a-methyl-1-oxooctahydro-1H-indene-4-carboxyl-CoA + Acetyl-CoA (R13479, EC 2.3.1.16). Catalysed by acetyl-CoA acyltransferase: CKQ84_07820, fadI (CKQ84_16495).
- 9-Carboxy-6-methyl-3,7-dioxononanoyl-CoA => Acetyl-CoA + 7-Carboxy-4-methyl-5-oxoheptanoyl-CoA. 9-Carboxy-6-methyl-3,7-dioxononanoyl-CoA + CoA <=> 7-Carboxy-4-methyl-5-oxoheptanoyl-CoA + Acetyl-CoA (R13483, EC 2.3.1.16). Catalysed by acetyl-CoA acyltransferase: CKQ84_07820, fadI.
- 3,24-Dioxocholest-4-en-26-oyl-CoA => Propanoyl-CoA + 3-Oxochol-4-en-24-oyl-CoA. 3,24-Dioxocholest-4-en-26-oyl-CoA + CoA <=> 3-Oxochol-4-en-24-oyl-CoA + Propanoyl-CoA (R13467, EC 2.3.1.16). Catalysed by acetyl-CoA acyltransferase: CKQ84_07820, fadI.
- 3,22-Dioxochol-4-en-24-oyl-CoA => Acetyl-CoA + 3-Oxopregnene-20-carboxyl-CoA. 3,22-Dioxochol-4-en-24-oyl-CoA + CoA <=> 3-Oxopregnene-20-carboxyl-CoA + Acetyl-CoA (R13471, EC 2.3.1.16). Catalysed by acetyl-CoA acyltransferase: CKQ84_07820, fadI.
